M_xanthus_V5_efflux_P_E_coli_1-3 (BondonMickael/M_xanthus-E_coli-Predation): Nitrogen metabolism
Organism: an organism or community that the file does not name
3 reactions and 3 genes.
The model file names no subsystems; reactions are grouped by the subsystem or pathway that their identifiers have in BiGG, VMH, KEGG or MetaCyc, so a group may be only a fragment of its pathway.

reaction | equation | compartment | EC | gene rule | PMID
nitrous-oxide:NAD+ oxidoreductase [c] | H+ [cytosol] + NADH [cytosol] + 2 NO [extracellular space] -> H2O [cytosol] + Nitrous oxide [extracellular space] + NAD [cytosol] | several | 1.7.1.14 | MXAN_1784 | -
carbonate hydro-lyase (carbon-dioxide-forming) [c] | H+ + H2CO3 <-> CO2 + H2O | cytosol | 4.2.1.1 | MXAN_4783 or (MXAN_0617 and MXAN_4783) | -
carbamate hydro-lyase | Carbamate + 2 H+ <-> CO2 + NH3 | cytosol | 4.2.1.104, 3.5.1.110 | - | -

Genes: MXAN_1784, MXAN_4783, MXAN_0617